Path2Models BMID000000142017: Cysteine and methionine metabolism
Organism: Clostridium kluyveri (strain ATCC 8527 / DSM 555 / NCIMB 10680)
42 reactions and 72 genes.
The model assigns no subsystems; reactions are grouped by the KEGG pathway of their KEGG reaction, so a group may be only a fragment of its pathway. Arrows are two-way because the pipeline did not curate directions.

1. ATP:L-aspartate 4-phosphotransferase, EC 2.7.2.4
   ATP + L-aspartate(1-) <-> 4-phosphonato-L-aspartic acid(2-) + ADP  (intracellular)
   Genes: CKL_0607 or CKL_1440 or MetaCyc_GJF1_607_MONOMER or MetaCyc_GJF1_1440_MONOMER

2. L-Aspartate-4-semialdehyde:NADP+ oxidoreductase (phosphorylating), EC 1.2.1.11
   H(+) + 4-phosphonato-L-aspartic acid(2-) + NADPH <-> L-aspartate 4-semialdehyde + NADP(+) + phosphate  (intracellular)
   Genes: CKL_3207 or MetaCyc_GJF1_3200_MONOMER

3. L-Homoserine:NAD+ oxidoreductase, EC 1.1.1.3
   H(+) + NADH(2-) + L-aspartate 4-semialdehyde <-> L-homoserine zwitterion + NAD(+)  (intracellular)
   Genes: CKL_0859 or CKL_1105

4. L-homoserine:NADP+ oxidoreductase, EC 1.1.1.3
   H(+) + L-aspartate 4-semialdehyde + NADPH <-> L-homoserine zwitterion + NADP(+)  (intracellular)
   Genes: CKL_0859 or CKL_1105 or MetaCyc_GJF1_859_MONOMER or MetaCyc_GJF1_1105_MONOMER

5. Succinyl-CoA:L-homoserine O-succinyltransferase, EC 2.3.1.46
   CoA + O-succinyl-L-homoserinate(1-) <-> L-homoserine zwitterion + succinyl-CoA(5-)  (intracellular)
   Genes: CKL_1609 or CKL_1631

6. Acetyl-CoA:L-homoserine O-acetyltransferase, EC 2.3.1.31
   CoA + O-acetyl-L-homoserine zwitterion <-> acetyl-CoA(4-) + L-homoserine zwitterion  (intracellular)

7. acetyl-CoA:L-serine O-acetyltransferase, EC 2.3.1.30
   CoA + O-acetyl-L-serine zwitterion <-> acetyl-CoA(4-) + L-serine  (intracellular)
   Genes: CKL_3412 or MetaCyc_GJF1_3405_MONOMER

8. L-Serine hydro-lyase, EC 4.3.1.17
   2-aminoacrylic acid + H2O <-> L-serine  (intracellular)
   Genes: CKL_0700 or CKL_0701

9. L-serine hydro-lyase (adding homocysteine; L-cystathionine-forming), EC 4.2.1.22
   H2O + L-cystathionine dizwitterion <-> homocysteine zwitterion + L-serine  (intracellular)
   Genes: MetaCyc_GJF1_526_MONOMER

10. 5-Methyltetrahydrofolate:L-homocysteine S-methyltransferase, EC 2.1.1.13, 2.1.1.14
   L-methionine zwitterion + (6S)-5,6,7,8-tetrahydrofolate <-> homocysteine zwitterion + 5-methyltetrahydrofolate(2-)  (intracellular)
   Genes: CKL_0976 or CKL_1762 or CKL_1763 or CKL_2185 or CKL_2259 or MetaCyc_GJF1_976_MONOMER or MetaCyc_GJF1_1762_MONOMER

11. L-cystathionine L-homocysteine-lyase (deaminating; pyruvate-forming), EC 4.4.1.8
   H2O + L-cystathionine dizwitterion <-> homocysteine zwitterion + NH4(+) + pyruvate  (intracellular)
   Genes: CKL_1002 or CKL_1030 or MetaCyc_GJF1_1002_MONOMER

12. 5-Methyltetrahydropteroyltri-L-glutamate:L-homocysteine S-methyltransferase, EC 2.1.1.14
   homocysteine zwitterion + 5-methyltetrahydropteroyltri-L-glutamate(4-) <-> tetrahydropteroyltri-L-glutamate(4-) + L-methionine zwitterion  (intracellular)
   Genes: CKL_1763 or CKL_2185 or CKL_0976 or CKL_1762 or CKL_2259 or MetaCyc_GJF1_1763_MONOMER

13. ATP:L-methionine S-adenosyltransferase, EC 2.5.1.6
   H2O + ATP + L-methionine zwitterion <-> diphosphate(3-) + S-adenosyl-L-methionine + phosphate  (intracellular)
   Genes: CKL_1633 or CKL_2650 or CKL_3674 or MetaCyc_GJF1_1633_MONOMER or MetaCyc_GJF1_2643_MONOMER or MetaCyc_GJF1_3667_MONOMER

14. S-adenosyl-L-methionine carboxy-lyase [(5-deoxy-5-adenosyl)(3-aminopropyl)methylsulfonium-forming], EC 4.1.1.50
   H(+) + S-adenosyl-L-methionine <-> CO(2) + S-adenosylmethioninaminium  (intracellular)
   Genes: CKL_1568 or MetaCyc_GJF1_1568_MONOMER

15. S-adenosylmethioninamine:putrescine 3-aminopropyltransferase, EC 2.5.1.16
   H(+) + spermidine(3+) + 5'-S-methyl-5'-thioadenosine <-> putrescine + S-adenosylmethioninaminium  (intracellular)
   Genes: CKL_3157 or MetaCyc_GJF1_3150_MONOMER

16. S-adenosylmethioninamine:spermidine 3-aminopropyltransferase, EC 2.5.1.16, 2.5.1.22
   H(+) + 5'-S-methyl-5'-thioadenosine + spermine(4+) <-> spermidine(3+) + S-adenosylmethioninaminium  (intracellular)
   Genes: CKL_3157

17. S-Adenosyl-L-methionine:DNA (cytosine-5-)-methyltransferase, EC 2.1.1.37
   H(+) + a DNA 5-methylcytosine + S-adenosyl-L-homocysteine <-> DNA-Cytosines + S-adenosyl-L-methionine  (intracellular)
   Genes: CKL_2671 or CKL_3292 or MetaCyc_GJF1_3968_MONOMER or MetaCyc_GJF1_1980_MONOMER or MetaCyc_GJF1_2307_MONOMER or MetaCyc_GJF1_2642_MONOMER or MetaCyc_GJF1_2664_MONOMER or MetaCyc_GJF1_3287_MONOMER or MetaCyc_GJF1_3890_MONOMER

18. S-Adenosyl-L-methionine:L-homocysteine S-methyltransferase, EC 2.1.1.-, 2.1.1.10
   H(+) + S-adenosyl-L-homocysteine + L-methionine zwitterion <-> homocysteine zwitterion + S-adenosyl-L-methionine  (intracellular)
   Genes: CKL_2259 or CKL_0976 or CKL_1762 or CKL_1763 or CKL_2185

19. S-(5-deoxy-D-ribos-5-yl)-L-homocysteine homocysteine-lyase [(4S)-4,5-dihydroxypentan-2,3-dione-forming], EC 4.4.1.21
   homocysteine zwitterion + (S)-4,5-dihydroxypentane-2,3-dione <-> S-(5-deoxy-D-ribos-5-yl)-L-homocysteine zwitterion  (intracellular)
   Genes: CKL_1558 or MetaCyc_GJF1_1558_MONOMER

20. S-Adenosyl-L-homocysteine homocysteinylribohydrolase, EC 3.2.2.9
   adenine + S-(5-deoxy-D-ribos-5-yl)-L-homocysteine zwitterion <-> S-adenosyl-L-homocysteine + H2O  (intracellular)
   Genes: CKL_1197 or MetaCyc_GJF1_1197_MONOMER

21. O4-succinyl-L-homoserine:hydrogen sulfide S-(3-amino-3-carboxypropyl)transferase, EC 2.5.1.-, 2.5.1.48, 4.2.99.9
   O-succinyl-L-homoserinate(1-) + hydrogen sulfide <-> homocysteine zwitterion + succinate(2-)  (intracellular)
   Genes: CKL_1632

22. O-acetyl-L-homoserine acetate-lyase (L-homocysteine forming), EC 2.5.1.49
   H(+) + thioredoxin + trioxidosulfanidosulfate(1-) + O-acetyl-L-homoserine zwitterion <-> homocysteine zwitterion + thioredoxin disulfide + acetate + HSO(3)(-)  (intracellular)
   Genes: CKL_1632 or CKL_0975 or CKL_1808 or CKL_2178 or CKL_2180 or CKL_2187

23. O3-acetyl-L-serine:hydrogen-sulfide 2-amino-2-carboxyethyltransferase, EC 2.5.1.47, 2.5.1.49, 2.5.1.65, 4.2.99.8
   acetate + L-cysteine zwitterion <-> O-acetyl-L-serine zwitterion + hydrogen sulfide  (intracellular)
   Genes: CKL_1003 or CKL_3413 or MetaCyc_GJF1_526_MONOMER

24. O3-Acetyl-L-serine acetate-lyase (adding hydrogen sulfide), EC 2.5.1.47, 2.5.1.48
   H(+) + S-sulfo-L-cysteine + acetate <-> trioxidosulfanidosulfate(1-) + O-acetyl-L-serine zwitterion  (intracellular)
   Genes: MetaCyc_GJF1_526_MONOMER

25. D-cysteine sulfide-lyase (deaminating; pyruvate-forming), EC 4.4.1.15
   H2O + D-cysteine zwitterion <-> H(+) + NH4(+) + pyruvate + hydrogen sulfide  (intracellular)
   Genes: CKL_0509 or MetaCyc_GJF1_509_MONOMER

26. L-Cysteine hydrogen-sulfide-lyase (deaminating; pyruvate-forming), EC 4.1.99.1, 4.4.1.1, 4.4.1.8
   H2O + L-cysteine zwitterion <-> H(+) + NH4(+) + pyruvate + hydrogen sulfide  (intracellular)
   Genes: CKL_1002 or CKL_1030

27. O-acetyl-L-homoserine:hydrogen sulfide S-(3-amino-3-carboxypropyl)transferase, EC 2.5.1.49, 4.2.99.10, 4.2.99.8
   O-acetyl-L-homoserine zwitterion + hydrogen sulfide <-> homocysteine zwitterion + acetate  (intracellular)
   Genes: CKL_0975 or CKL_1808 or CKL_2178 or CKL_2180 or CKL_2187 or CKL_1632 or MetaCyc_GJF1_1808_MONOMER

28. O-Acetyl-L-homoserine succinate-lyase (adding cysteine), EC 2.5.1.48, 2.5.1.49, 4.2.99.9
   H(+) + acetate + L-cystathionine dizwitterion <-> L-cysteine zwitterion + O-acetyl-L-homoserine zwitterion  (intracellular)
   Genes: CKL_1632

29. L-cysteine:2-oxoglutarate aminotransferase, EC 2.6.1.1
   2-oxoglutarate + L-cysteine zwitterion <-> 3-mercaptopyruvate + glutamate(1-)  (intracellular)
   Genes: CKL_0889 or CKL_1451 or CKL_1570

30. 3-Mercaptolactate:NAD+ oxidoreductase, EC 1.1.1.27
   H(+) + NADH(2-) + 3-mercaptopyruvate <-> NAD(+) + 3-Mercaptolactate  (intracellular)
   Genes: CKL_1381

31. L-Cysteine:2-oxoglutarate aminotransferase, EC 2.6.1.1, 2.6.1.3
   2-oxoglutarate + L-cysteine zwitterion <-> 3-mercaptopyruvate + L-glutamate  (intracellular)
   Genes: CKL_0889 or CKL_1451 or CKL_1570

32. L-cysteate:2-oxoglutarate aminotransferase, EC 2.6.1.1
   2-oxoglutarate + L-cysteate(1-) <-> 3-sulfonatopyruvate(2-) + L-glutamate  (intracellular)
   Genes: CKL_0889 or CKL_1451 or CKL_1570 or MetaCyc_GJF1_699_MONOMER or MetaCyc_GJF1_889_MONOMER or MetaCyc_GJF1_1451_MONOMER or MetaCyc_GJF1_1570_MONOMER

33. 3-sulfino-L-alanine:2-oxoglutarate aminotransferase, EC 2.6.1.-, 2.6.1.1
   2-oxoglutarate + 3-sulfino-L-alanine <-> 3-sulfinyl-pyruvate + L-glutamate  (intracellular)
   Genes: CKL_0889 or CKL_1451 or CKL_1570

34. O-Succinyl-L-homoserine succinate-lyase (adding cysteine), EC 2.5.1.48, 4.2.99.9
   H(+) + succinate(2-) + L-cystathionine dizwitterion <-> L-cysteine zwitterion + O-succinyl-L-homoserinate(1-)  (intracellular)
   Genes: CKL_1632 or MetaCyc_GJF1_1002_MONOMER or MetaCyc_GJF1_1632_MONOMER

35. L-cystathionine cysteine-lyase (deaminating; 2-oxobutanoate-forming), EC 4.4.1.1
   H2O + L-cystathionine dizwitterion <-> NH4(+) + 2-oxobutanoate + L-cysteine zwitterion  (intracellular)
   Genes: MetaCyc_GJF1_1002_MONOMER

36. O-Succinyl-L-homoserine succinate-lyase (deaminating; 2-oxobutanoate-forming), EC 2.5.1.48, 4.2.99.9
   H(+) + H2O + O-succinyl-L-homoserinate(1-) <-> 2 H(+) + NH4(+) + 2-oxobutanoate + succinate(2-)  (intracellular)
   Genes: CKL_1632 or MetaCyc_GJF1_1002_MONOMER or MetaCyc_GJF1_1632_MONOMER

37. L-Cystine L-Cysteine-lyase (deaminating), EC 4.4.1.1, 4.4.1.8
   H2O + L-cystine zwitterion <-> NH4(+) + pyruvate + 3-disulfanyl-L-alanine zwitterion  (intracellular)
   Genes: CKL_1002 or CKL_1030

38. Trimethylaminoacetate:L-homosysteine S-methyltransferase, EC 2.1.1.5
   homocysteine zwitterion + betaine <-> N,N-dimethylglycine zwitterion + L-methionine zwitterion  (intracellular)
   Genes: CKL_0976 or CKL_1762 or CKL_1763 or CKL_2185 or CKL_2259

39. Methylthioadenosine methylthioribohydrolase, EC 3.2.2.16, 3.2.2.9
   adenine + 5-S-methyl-5-thio-alpha-D-ribofuranose <-> 5'-S-methyl-5'-thioadenosine + H2O  (intracellular)
   Genes: CKL_1197 or MetaCyc_GJF1_1197_MONOMER

40. S-methyl-5'-thioadenosine:phosphate S-methyl-5-thio-alpha-D-ribosyl-transferase, EC 2.4.2.28
   adenine + S-methyl-5-thio-alpha-D-ribose 1-phosphate(2-) <-> 5'-S-methyl-5'-thioadenosine + phosphate  (intracellular)
   Genes: MetaCyc_GJF1_1197_MONOMER

41. 3-Sulfino-L-alanine 4-carboxy-lyase, EC 4.1.1.12
   H(+) + 3-sulfino-L-alanine <-> L-alanine zwitterion + sulfur dioxide  (intracellular)
   Genes: CKL_0699

42. 5-Methylthio-5-deoxy-D-ribose-1-phosphate ketol-isomerase, EC 5.3.1.23
   S-methyl-5-thio-alpha-D-ribose 1-phosphate(2-) <-> S-methyl-5-thio-D-ribulose 1-phosphate(2-)  (intracellular)

Genes: CKL_0607, CKL_1440, MetaCyc_GJF1_607_MONOMER, MetaCyc_GJF1_1440_MONOMER, CKL_3207, MetaCyc_GJF1_3200_MONOMER, CKL_0859, CKL_1105, MetaCyc_GJF1_859_MONOMER, MetaCyc_GJF1_1105_MONOMER, CKL_1197, MetaCyc_GJF1_1197_MONOMER, CKL_3157, MetaCyc_GJF1_3150_MONOMER, CKL_1568, MetaCyc_GJF1_1568_MONOMER, CKL_0976, CKL_1762, CKL_1763, CKL_2185, CKL_2259, MetaCyc_GJF1_976_MONOMER, MetaCyc_GJF1_1762_MONOMER, CKL_1002, CKL_1030, MetaCyc_GJF1_1002_MONOMER, MetaCyc_GJF1_1763_MONOMER, CKL_1633, CKL_2650, CKL_3674, MetaCyc_GJF1_1633_MONOMER, MetaCyc_GJF1_2643_MONOMER, MetaCyc_GJF1_3667_MONOMER, CKL_2671, CKL_3292, MetaCyc_GJF1_3968_MONOMER, MetaCyc_GJF1_1980_MONOMER, MetaCyc_GJF1_2307_MONOMER, MetaCyc_GJF1_2642_MONOMER, MetaCyc_GJF1_2664_MONOMER, MetaCyc_GJF1_3287_MONOMER, MetaCyc_GJF1_3890_MONOMER, CKL_1558, MetaCyc_GJF1_1558_MONOMER, CKL_1632, CKL_1003, CKL_3413, MetaCyc_GJF1_526_MONOMER, CKL_3412, MetaCyc_GJF1_3405_MONOMER, CKL_0700, CKL_0701, CKL_0889, CKL_1451, CKL_1570, MetaCyc_GJF1_699_MONOMER, MetaCyc_GJF1_889_MONOMER, MetaCyc_GJF1_1451_MONOMER, MetaCyc_GJF1_1570_MONOMER, CKL_0509, MetaCyc_GJF1_509_MONOMER, CKL_1381, CKL_1609, CKL_1631, MetaCyc_GJF1_1632_MONOMER, CKL_0975, CKL_1808, CKL_2178, CKL_2180, CKL_2187, MetaCyc_GJF1_1808_MONOMER, CKL_0699